De Novo Triacylglycerol Biosynthesis TG(22:0/i-15:0/19:0) (PW144000)

Organism: Mus musculus
Category: Metabolic
Propagated by homology from PW037476

Summary
A triglyceride (TG, triacylglycerol, TAG, or triacylglyceride) is an ester derived from glycerol and three fatty acids. Triglycerides are the main constituents of body fat in humans and other animals, as well as vegetable fat. They are also present in the blood to enable the bidirectional transference of adipose fat and blood glucose from the liver, and are a major component of human skin oils. (Wikipedia) De novo biosynthesis of triglycerides is also known as the phosphatidic acid pathway, and it is mainly associated with the liver and adipose tissue. All membrane-localized enzymes are coloured dark green in the image. First, dihydroxyacetone phosphate (or glycerone phosphate) from glycolysis is used by the cytosolic enzyme glycerol-3-phosphate dehydrogenase [NAD(+)] to synthesize sn-glycerol 3-phosphate. Second, the mitochondrial outer membrane enzyme glycerol-3-phosphate acyltransferase esterifies an acyl-group to the sn-1 position of sn-glycerol 3-phosphate to form 1-acyl-sn-glycerol 3-phosphate (lysophosphatidic acid or LPA). The next three steps are localized to the endoplasmic reticulum membrane. The enzyme 1-acyl-sn-glycerol-3-phosphate acyltransferase converts LPA into phosphatidic acid (1,2-diacyl-sn-glycerol 3-phosphate) by esterifying an acyl-group to the sn-2 position of the glycerol backbone. Next, magnesium-dependent phosphatidate phosphatase catalyzes the conversion of phosphatidic acid into diacylglycerol. Last, the enzyme diacylglycerol O-acyltransferase synthesizes triacylglycerol from diacylglycerol and a fatty acyl-CoA.

Reactions among these elements
1. Dihydroxyacetone phosphate + NADH => Glycerol 3-phosphate + NAD; enzyme: Glycerol-3-phosphate dehydrogenase [NAD(+)], cytoplasmic (Gpd1)
2. Docosanoyl-CoA + Glycerol 3-phosphate => Coenzyme A + LysoPA(22:0/0:0); enzyme: Glycerol-3-phosphate acyltransferase (Gpam)
3. LysoPA(22:0/0:0) + Isopentadecanoyl-CoA => Coenzyme A + PA(22:0/i-15:0); enzyme: 1-Acyl-sn-glycerol-3-phosphate acyltransferase (Agpat2)
4. PA(22:0/i-15:0) + Water => DG(22:0/i-15:0/0:0) + Phosphate; enzyme: Phosphatidate phosphatase (Lpin1)
5. DG(22:0/i-15:0/0:0) + Nonadecanoyl-CoA => TG(22:0/i-15:0/19:0) + Coenzyme A; enzyme: Diacylglycerol O-acyltransferase

Proteins
Glycerol-3-phosphate dehydrogenase [NAD(+)], cytoplasmic (Gpd1, P13707); Glycerol-3-phosphate dehydrogenase [NAD(+)], cytoplasmic (Gpd1, Q5DTS5); Glycerol-3-phosphate acyltransferase; 1-acyl-sn-glycerol-3-phosphate acyltransferase

Genes in the diagram
Gpam, Agpat1, Lpin1, Dgat1

Metabolites
Coenzyme A; DG(22:0/i-15:0/0:0); Dihydroxyacetone phosphate; Docosanoyl-CoA; Glycerol 3-phosphate; Hydrogen Ion; Isopentadecanoyl-CoA; LysoPA(22:0/0:0); NAD; NADH; Nonadecanoyl-CoA; PA(22:0/i-15:0); Phosphate; TG(22:0/i-15:0/19:0); Water